AGORA2 Ureaplasma urealyticum serovar 13 str ATCC 33698: Nucleotide salvage pathway
Organism: Ureaplasma urealyticum serovar 13 str ATCC 33698
4 reactions and 7 genes.

1. Adenine Phosphoribosyltransferase, EC 2.4.2.7, 2.4.2.8
   Adenine + 5-Phospho-alpha-D-ribose 1-diphosphate => AMP + Diphosphate  (cytosol)
   Genes: UUR13_RS02270 or UUR13_RS02220 or WP_004026209.1 or WP_004025673.1

2. Guanine Phosphoribosyltransferase, EC 2.4.2.22, 2.4.2.7, 2.4.2.8
   Guanine + 5-Phospho-alpha-D-ribose 1-diphosphate => GMP + Diphosphate  (cytosol)
   Genes: UUR13_RS00935

3. Hypoxanthine Phosphoribosyltransferase (Hypoxanthine), EC 2.4.2.8
   Hypoxanthine + 5-Phospho-alpha-D-ribose 1-diphosphate => IMP + Diphosphate  (cytosol)
   Genes: UUR13_RS00935

4. uracil phosphoribosyltransferase, EC 2.4.2.9
   5-Phospho-alpha-D-ribose 1-diphosphate + uracil => Diphosphate + UMP  (cytosol)
   Genes: (WP_004026150.1 or UUR13_RS00845) and unknown gene

Genes: UUR13_RS02270, UUR13_RS02220, WP_004026209.1, WP_004025673.1, UUR13_RS00935, WP_004026150.1, UUR13_RS00845